2-arachidonoylglycerol biosynthesis in Phytophthora infestans
Subsystem of phaeogem Phytophthora infestans, a genome-scale metabolic model of Phytophthora infestans. It holds 4 reactions and 17 genes.

1. RXN-20519
   2-arachidonoyl-sn-glycero-3-phospho-D-myo-inositol 4,5-bisphosphate + H2O => 2-arachidonoylglycerol + D-myo-inositol (1,4,5)-trisphosphate + H+  (cytosol)
   Genes: (PITG_11445T0 and PITG_15704T0) or (PITG_23058T0)

2. RXN-20523
   a 1-acyl-2-arachidonoyl-sn-glycero-3-phospho-D-myo-inositol 4,5-bisphosphate + H2O => an 1-acyl-2-arachidonoyl-sn-glycerol + D-myo-inositol (1,4,5)-trisphosphate + H+  (cytosol)
   Genes: (PITG_11445T0 and PITG_15704T0) or (PITG_23058T0)

3. phospholipase C
   a 1-acyl-2-arachidonoyl-phosphatidylcholine + H2O => an 1-acyl-2-arachidonoyl-sn-glycerol + phosphocholine + H+  (cytosol)
   Genes: PITG_06556T0

4. RXN-20535
   a 1-acyl-2-arachidonoyl-sn-glycerol 3-phosphate + H2O => an 1-acyl-2-arachidonoyl-sn-glycerol + phosphate  (cytosol)
   Genes: (PITG_12232T0 and PITG_12230T0 and PITG_12234T0 and PITG_12233T0 and PITG_12231T0) or (PITG_08460T0) or (PITG_09990T0 and PITG_09991T0) or (PITG_22587T0) or (PITG_12228T0) or (PITG_19023T0) or (PITG_03438T0) or (PITG_03443T0)